Fatty acid oxidation in Providencia alcalifaciens DSM 30120
Subsystem of AGORA2 Providencia alcalifaciens DSM 30120, a genome-scale metabolic model of Providencia alcalifaciens DSM 30120, version 2.01. It holds 9 reactions and 7 genes.
Reactions are grouped by the subsystem they have in other AGORA2 strains.

reaction | equation | compartment | EC | gene rule | PMID
acetyl-CoA C-acyltransferase (butanoyl-CoA) (r) | Acetyl-CoA + Butanoyl-CoA <=> 3-Oxohexanoyl-CoA + CoA | cytoplasm | 2.3.1.16 | 520999.6.peg.1268 or 520999.6.peg.1268 or 520999.6.peg.2520 or 520999.6.peg.2520 or 520999.6.peg.3022 or 520999.6.peg.3022 | -
acetyl-CoA C-acyltransferase (hexanoyl-CoA) (r) | Acetyl-CoA + Hexanoyl-CoA (n-C6:0CoA) <=> 3-Oxooctanoyl-CoA + CoA | cytoplasm | 2.3.1.16 | 520999.6.peg.1268 or 520999.6.peg.2520 or 520999.6.peg.3022 | -
acetyl-CoA C-acyltransferase (octanoyl-CoA) (r) | Acetyl-CoA + Octanoyl-CoA (n-C8:0CoA) <=> 3-Oxodecanoyl-CoA + CoA | cytoplasm | 2.3.1.16 | 520999.6.peg.1268 or 520999.6.peg.2520 or 520999.6.peg.3022 | -
acetyl-CoA C-acyltransferase (decanoyl-CoA) (r) | Acetyl-CoA + Decanoyl-CoA (n-C10:0CoA) <=> 3-Oxododecanoyl-CoA + CoA | cytoplasm | 2.3.1.16 | 520999.6.peg.1268 or 520999.6.peg.2520 or 520999.6.peg.3022 | -
acetyl-CoA C-acyltransferase (dodecanoyl-CoA) (r) | Acetyl-CoA + Dodecanoyl-CoA (n-C12:0CoA) <=> 3-Oxotetradecanoyl-CoA + CoA | cytoplasm | 2.3.1.16 | 520999.6.peg.1268 or 520999.6.peg.2520 or 520999.6.peg.3022 | -
acetyl-CoA C-acyltransferase (tetradecanoyl-CoA) (r) | Acetyl-CoA + Tetradecanoyl-CoA (n-C14:0CoA) <=> 3-oxopalmitoyl-CoA(4-) + CoA | cytoplasm | 2.3.1.16 | 520999.6.peg.1268 or 520999.6.peg.2520 or 520999.6.peg.3022 | -
Acetyl Coenzyme A Carboxylase | Acetyl-CoA + ATP + Bicarbonate => ADP + H+ + Malonyl-CoA + phosphate | cytoplasm | 6.4.1.2 | 520999.6.peg.2983 | -
Malonyl Coenzyme A-Acp Transacylase | acyl carrier protein + Malonyl-CoA <=> CoA + Malonyl-[acyl-carrier protein] | cytoplasm | 2.3.1.85 | 520999.6.peg.3578 | -
Acetyl Coenzyme A Acp Transacylase | acyl carrier protein + Acetyl-CoA <=> Acetyl-ACP + CoA | cytoplasm | 2.3.1.38 | 520999.6.peg.3577 and 520999.6.peg.3581 | -

Genes: 520999.6.peg.1268, 520999.6.peg.2520, 520999.6.peg.3022, 520999.6.peg.2983, 520999.6.peg.3577, 520999.6.peg.3581, 520999.6.peg.3578